One subsystem of AGORA 1.03 Lactococcus lactis subsp. lactis Il1403, a genome-scale metabolic model of Lactococcus lactis subsp. lactis Il1403: 119 reactions and 6 genes.

1. 3-oxoacyl-[acyl-carrier-protein] synthase (n-C12:1), EC 2.3.1.41
   cis-dec-3-enoyl-[acyl-carrier protein] (n-C10:1) + H+ + Malonyl-[acyl-carrier protein] -> 3-oxo-cis-dodec-5-enoyl-[acyl-carrier protein] + acyl carrier protein + CO2  (cytosol)

2. acyl-[acyl-carrier-protein] synthetase  (n-C12:0), EC 6.2.1.
   acyl carrier protein + ATP + laurate -> AMP + Dodecanoyl-ACP (n-C12:0ACP) + Diphosphate  (cytosol)

3. 3-oxoacyl-[acyl-carrier-protein] synthase (n-C14:0), EC 2.3.1.86
   Dodecanoyl-ACP (n-C12:0ACP) + H+ + Malonyl-[acyl-carrier protein] -> 3-Oxotetradecanoyl-[acyl-carrier protein] + acyl carrier protein + CO2  (cytosol)
   Genes: g.613.peg.2215 and g.613.peg.2090

4. 3-oxoacyl-[acyl-carrier-protein] reductase (n-C14:0), EC 1.1.1.100, 2.3.1.-, 2.3.1.85
   3-Oxotetradecanoyl-[acyl-carrier protein] + H+ + NADPH <-> (R)-3-Hydroxytetradecanoyl-[acyl-carrier protein] + NADP+  (cytosol)
   Genes: g.613.peg.2237

5. 3-hydroxyacyl-[acyl-carrier-protein] dehydratase (n-C14:0), EC 2.3.1.-, 2.3.1.85, 2.3.1.86
   (R)-3-Hydroxytetradecanoyl-[acyl-carrier protein] -> H2O + trans-Tetradec-2-enoyl-[acyl-carrier protein]  (cytosol)

6. enoyl-[acyl-carrier-protein] reductase (NADH) (n-C14:0), EC 2.3.1.-
   H+ + NADH + trans-Tetradec-2-enoyl-[acyl-carrier protein] -> Myristoyl-ACP (n-C14:0ACP) + NAD+  (cytosol)
   Genes: g.613.peg.1207

7. 3-oxoacyl-[acyl-carrier-protein] synthase (n-C16:0), EC 2.3.1.86
   H+ + Malonyl-[acyl-carrier protein] + Myristoyl-ACP (n-C14:0ACP) -> 3-Oxohexadecanoyl-[acyl-carrier protein] + acyl carrier protein + CO2  (cytosol)
   Genes: g.613.peg.2090 and g.613.peg.2215

8. 3-oxoacyl-[acyl-carrier-protein] reductase (n-C16:0), EC 1.1.1.100, 2.3.1.-, 2.3.1.85
   3-Oxohexadecanoyl-[acyl-carrier protein] + H+ + NADPH <-> R-3-hydroxypalmitoyl-[acyl-carrier protein] + NADP+  (cytosol)
   Genes: g.613.peg.2237

9. 3-hydroxyacyl-[acyl-carrier-protein] dehydratase (n-C16:0), EC 2.3.1.-, 2.3.1.85, 2.3.1.86
   R-3-hydroxypalmitoyl-[acyl-carrier protein] -> H2O + trans-Hexadec-2-enoyl-[acyl-carrier protein]  (cytosol)

10. enoyl-[acyl-carrier-protein] reductase (NADH) (n-C16:0), EC 1.3.1.9
   H+ + NADH + trans-Hexadec-2-enoyl-[acyl-carrier protein] -> NAD+ + Palmitoyl-ACP (n-C16:0ACP)  (cytosol)
   Genes: g.613.peg.1207

11. 3-oxoacyl-[acyl-carrier-protein] synthase (n-C18:0), EC 2.3.1.41
   H+ + Malonyl-[acyl-carrier protein] + Palmitoyl-ACP (n-C16:0ACP) -> 3-Oxooctadecanoyl-[acyl-carrier protein] + acyl carrier protein + CO2  (cytosol)
   Genes: g.613.peg.2090 and g.613.peg.2215

12. 3-oxoacyl-[acyl-carrier-protein] reductase (n-C18:0), EC 1.1.1.100
   3-Oxooctadecanoyl-[acyl-carrier protein] + H+ + NADPH <-> (R)-3-Hydroxyoctadecanoyl-[acyl-carrier protein] + NADP+  (cytosol)
   Genes: g.613.peg.2237

13. 3-hydroxyacyl-[acyl-carrier-protein] dehydratase (n-C18:0), EC 2.3.1.-, 4.2.1.-, 4.2.1.61
   (R)-3-Hydroxyoctadecanoyl-[acyl-carrier protein] -> H2O + trans-octadec-2-enoyl-[acyl-carrier protein]  (cytosol)

14. enoyl-[acyl-carrier-protein] reductase (NADH) (n-C18:0), EC 1.3.1.9
   H+ + NADH + trans-octadec-2-enoyl-[acyl-carrier protein] -> NAD+ + Octadecanoyl-ACP (n-C18:0ACP)  (cytosol)
   Genes: g.613.peg.1207

15. 3-hydroxy-palmetoyl-ACP synthesis
   2 H+ + Malonyl-[acyl-carrier protein] + Myristoyl-ACP (n-C14:0ACP) + NADPH -> R-3-hydroxypalmitoyl-[acyl-carrier protein] + acyl carrier protein + CO2 + NADP+  (cytosol)

16. 2-methylpropionyl-ACPmalonyl-[acyl-carrier-protein] C-acyltransferase (decarboxylating)
   2-methylpropionyl-ACP,isobutyryl-ACP + H+ + Malonyl-[acyl-carrier protein] -> 4-methyl-3-oxo-pentanoyl-ACP + acyl carrier protein + CO2  (cytosol)
   Genes: g.613.peg.2215 and g.613.peg.2090

17. 4-methyl-3-oxo-pentanoyl-ACPNADP+ oxidoreductase
   4-methyl-3-oxo-pentanoyl-ACP + H+ + NADPH <-> 4-methyl-3-hydroxy-pentanoyl-ACP + NADP+  (cytosol)
   Genes: g.613.peg.2237

18. 3-methylbutanoyl-ACPmalonyl-[acyl-carrier-protein] C-acyltransferase (decarboxylating)
   3-methylbutanoyl-ACP,isovaleryl-ACP + H+ + Malonyl-[acyl-carrier protein] -> 5-methyl-3-oxo-hexanoyl-ACP + acyl carrier protein + CO2  (cytosol)
   Genes: g.613.peg.2215 and g.613.peg.2090

19. 5-methyl-3-oxo-hexanoyl-ACPNADP+ oxidoreductase
   5-methyl-3-oxo-hexanoyl-ACP + H+ + NADPH <-> 5-methyl-3-hydroxy-hexanoyl-ACP + NADP+  (cytosol)
   Genes: g.613.peg.2237

20. 5-methyl-3-hydroxy-hexanoyl-ACP hydro-lyase
   5-methyl-3-hydroxy-hexanoyl-ACP -> 5-methyl-trans-hex-2-enoyl-ACP + H2O  (cytosol)
   Genes: unknown gene

21. 5-methyl-trans-hex-2-enoyl-ACPNAD+ oxidoreductase (A-specific)
   5-methyl-trans-hex-2-enoyl-ACP + H+ + NADH -> 5-methyl-hexanoyl-ACP + NAD+  (cytosol)
   Genes: g.613.peg.1207

22. 5-methyl-hexanoyl-ACPmalonyl-[acyl-carrier-protein] C-acyltransferase (decarboxylating)
   5-methyl-hexanoyl-ACP + H+ + Malonyl-[acyl-carrier protein] -> 7-methyl-3-oxo-octanoyl-ACP + acyl carrier protein + CO2  (cytosol)
   Genes: g.613.peg.2215 and g.613.peg.2090

23. 7-methyl-3-oxo-octanoyl-ACPNADP+ oxidoreductase
   7-methyl-3-oxo-octanoyl-ACP + H+ + NADPH <-> 7-methyl-3-hydroxy-octanoyl-ACP + NADP+  (cytosol)
   Genes: g.613.peg.2237

24. 7-methyl-3-hydroxy-octanoyl-ACP hydro-lyase
   7-methyl-3-hydroxy-octanoyl-ACP -> 7-methyl-trans-oct-2-enoyl-ACP + H2O  (cytosol)
   Genes: unknown gene

25. 7-methyl-trans-oct-2-enoyl-ACPNAD+ oxidoreductase (A-specific)
   7-methyl-trans-oct-2-enoyl-ACP + H+ + NADH -> 7-methyl-octanoyl-ACP + NAD+  (cytosol)
   Genes: g.613.peg.1207

26. 7-methyl-octanoyl-ACPmalonyl-[acyl-carrier-protein] C-acyltransferase (decarboxylating)
   7-methyl-octanoyl-ACP + H+ + Malonyl-[acyl-carrier protein] -> 9-methyl-3-oxo-decanoyl-ACP + acyl carrier protein + CO2  (cytosol)
   Genes: g.613.peg.2215 and g.613.peg.2090

27. 9-methyl-3-oxo-decanoyl-ACPNADP+ oxidoreductase
   9-methyl-3-oxo-decanoyl-ACP + H+ + NADPH <-> 9-methyl-3-hydroxy-decanoyl-ACP + NADP+  (cytosol)
   Genes: g.613.peg.2237

28. 9-methyl-3-hydroxy-decanoyl-ACP hydro-lyase
   9-methyl-3-hydroxy-decanoyl-ACP -> 9-methyl-trans-dec-2-enoyl-ACP + H2O  (cytosol)
   Genes: unknown gene

29. 9-methyl-trans-dec-2-enoyl-ACPNAD+ oxidoreductase (A-specific)
   9-methyl-trans-dec-2-enoyl-ACP + H+ + NADH -> 9-methyl-decanoyl-ACP + NAD+  (cytosol)
   Genes: g.613.peg.1207

30. 9-methyl-decanoyl-ACPmalonyl-[acyl-carrier-protein] C-acyltransferase (decarboxylating)
   9-methyl-decanoyl-ACP + H+ + Malonyl-[acyl-carrier protein] -> 11-methyl-3-oxo-dodecanoyl-ACP + acyl carrier protein + CO2  (cytosol)
   Genes: g.613.peg.2215 and g.613.peg.2090

31. 11-methyl-3-oxo-dodecanoyl-ACPNADP+ oxidoreductase
   11-methyl-3-oxo-dodecanoyl-ACP + H+ + NADPH <-> 11-methyl-3-hydroxy-dodecanoyl-ACP + NADP+  (cytosol)
   Genes: g.613.peg.2237

32. 11-methyl-3-hydroxy-dodecanoyl-ACP hydro-lyase
   11-methyl-3-hydroxy-dodecanoyl-ACP -> 11-methyl-trans-dodec-2-enoyl-ACP + H2O  (cytosol)
   Genes: unknown gene

33. 11-methyl-trans-dodec-2-enoyl-ACPNAD+ oxidoreductase (A-specific)
   11-methyl-trans-dodec-2-enoyl-ACP + H+ + NADH -> 11-methyl-dodecanoyl-ACP + NAD+  (cytosol)
   Genes: g.613.peg.1207

34. 11-methyl-dodecanoyl-ACPmalonyl-[acyl-carrier-protein] C-acyltransferase (decarboxylating)
   11-methyl-dodecanoyl-ACP + H+ + Malonyl-[acyl-carrier protein] -> 13-methyl-3-oxo-tetra-decanoyl-ACP + acyl carrier protein + CO2  (cytosol)
   Genes: g.613.peg.2215 and g.613.peg.2090

35. 13-methyl-3-oxo-tetra-decanoyl-ACPNADP+ oxidoreductase
   13-methyl-3-oxo-tetra-decanoyl-ACP + H+ + NADPH <-> 13-methyl-3-hydroxy-tetra-decanoyl-ACP + NADP+  (cytosol)
   Genes: g.613.peg.2237

36. 13-methyl-3-hydroxy-tetra-decanoyl-ACP hydro-lyase
   13-methyl-3-hydroxy-tetra-decanoyl-ACP -> 13-methyl-trans-tetra-dec-2-enoyl-ACP + H2O  (cytosol)
   Genes: unknown gene

37. 13-methyl-trans-tetra-dec-2-enoyl-ACPNAD+ oxidoreductase (A-specific)
   13-methyl-trans-tetra-dec-2-enoyl-ACP + H+ + NADH -> 13-methyl-tetra-decanoyl-ACP + NAD+  (cytosol)
   Genes: g.613.peg.1207

38. 13-methyl-tetra-decanoyl-ACPmalonyl-[acyl-carrier-protein] C-acyltransferase (decarboxylating)
   13-methyl-tetra-decanoyl-ACP + H+ + Malonyl-[acyl-carrier protein] -> 15-methyl-3-oxo-hexa-decanoyl-ACP + acyl carrier protein + CO2  (cytosol)
   Genes: g.613.peg.2090 and g.613.peg.2215

39. 15-methyl-3-oxo-hexa-decanoyl-ACPNADP+ oxidoreductase
   15-methyl-3-oxo-hexa-decanoyl-ACP + H+ + NADPH <-> 15-methyl-3-hydroxy-hexa-decanoyl-ACP + NADP+  (cytosol)
   Genes: g.613.peg.2237

40. 15-methyl-3-hydroxy-hexa-decanoyl-ACP hydro-lyase
   15-methyl-3-hydroxy-hexa-decanoyl-ACP -> 15-methyl-trans-hexa-dec-2-enoyl-ACP + H2O  (cytosol)
   Genes: unknown gene

41. 15-methyl-trans-hexa-dec-2-enoyl-ACPNAD+ oxidoreductase (A-specific)
   15-methyl-trans-hexa-dec-2-enoyl-ACP + H+ + NADH -> 15-methyl-hexa-decanoyl-ACP + NAD+  (cytosol)
   Genes: g.613.peg.1207

42. 4-methyl-3-oxo-hexanoyl-ACPmalonyl-[acyl-carrier-protein] C-acyltransferase (decarboxylating)
   2-methylbutanoyl-ACP,2-methylbutyryl-ACP + H+ + Malonyl-[acyl-carrier protein] -> 4-methyl-3-oxo-hexanoyl-ACP + acyl carrier protein + CO2  (cytosol)
   Genes: g.613.peg.2215 and g.613.peg.2090

43. 4-methyl-3-oxo-hexanoyl-ACPNADP+ oxidoreductase
   4-methyl-3-oxo-hexanoyl-ACP + H+ + NADPH <-> 4-methyl-3-hydroxy-hexanoyl-ACP + NADP+  (cytosol)
   Genes: g.613.peg.2237

44. 4-methyl-3-hydroxy-hexanoyl-ACP hydro-lyase
   4-methyl-3-hydroxy-hexanoyl-ACP -> 4-methyl-trans-hex-2-enoyl-ACP + H2O  (cytosol)
   Genes: unknown gene

45. 4-methyl-trans-hex-2-enoyl-ACPNAD+ oxidoreductase (A-specific)
   4-methyl-trans-hex-2-enoyl-ACP + H+ + NADH -> 4-methyl-hexanoyl-ACP + NAD+  (cytosol)
   Genes: g.613.peg.1207

46. 4-methyl-hexanoyl-ACPmalonyl-[acyl-carrier-protein] C-acyltransferase (decarboxylating)
   4-methyl-hexanoyl-ACP + H+ + Malonyl-[acyl-carrier protein] -> 6-methyl-3-oxo-octanoyl-ACP + acyl carrier protein + CO2  (cytosol)
   Genes: g.613.peg.2090 and g.613.peg.2215

47. 6-methyl-3-oxo-octanoyl-ACPNADP+ oxidoreductase
   6-methyl-3-oxo-octanoyl-ACP + H+ + NADPH <-> 6-methyl-3-hydroxy-octanoyl-ACP + NADP+  (cytosol)
   Genes: g.613.peg.2237

48. 6-methyl-3-hydroxy-octanoyl-ACP hydro-lyase
   6-methyl-3-hydroxy-octanoyl-ACP -> 6-methyl-trans-oct-2-enoyl-ACP + H2O  (cytosol)
   Genes: unknown gene

49. 6-methyl-trans-oct-2-enoyl-ACPNAD+ oxidoreductase (A-specific)
   6-methyl-trans-oct-2-enoyl-ACP + H+ + NADH -> 6-methyl-octanoyl-ACP + NAD+  (cytosol)
   Genes: g.613.peg.1207

50. 6-methyl-octanoyl-ACPmalonyl-[acyl-carrier-protein] C-acyltransferase (decarboxylating)
   6-methyl-octanoyl-ACP + H+ + Malonyl-[acyl-carrier protein] -> 8-methyl-3-oxo-decanoyl-ACP + acyl carrier protein + CO2  (cytosol)
   Genes: g.613.peg.2215 and g.613.peg.2090

51. 8-methyl-3-oxo-decanoyl-ACPNADP+ oxidoreductase
   8-methyl-3-oxo-decanoyl-ACP + H+ + NADPH <-> 8-methyl-3-hydroxy-decanoyl-ACP + NADP+  (cytosol)
   Genes: g.613.peg.2237

52. 8-methyl-3-hydroxy-decanoyl-ACP hydro-lyase
   8-methyl-3-hydroxy-decanoyl-ACP -> 8-methyl-trans-dec-2-enoyl-ACP + H2O  (cytosol)
   Genes: unknown gene

53. 8-methyl-trans-dec-2-enoyl-ACPNAD+ oxidoreductase (A-specific)
   8-methyl-trans-dec-2-enoyl-ACP + H+ + NADH -> 8-methyl-decanoyl-ACP + NAD+  (cytosol)
   Genes: g.613.peg.1207

54. 8-methyl-decanoyl-ACPmalonyl-[acyl-carrier-protein] C-acyltransferase (decarboxylating)
   8-methyl-decanoyl-ACP + H+ + Malonyl-[acyl-carrier protein] -> 10-methyl-3-oxo-dodecanoyl-ACP + acyl carrier protein + CO2  (cytosol)
   Genes: g.613.peg.2090 and g.613.peg.2215

55. 10-methyl-3-oxo-dodecanoyl-ACPNADP+ oxidoreductase
   10-methyl-3-oxo-dodecanoyl-ACP + H+ + NADPH <-> 10-methyl-3-hydroxy-dodecanoyl-ACP + NADP+  (cytosol)
   Genes: g.613.peg.2237

56. 10-methyl-3-hydroxy-dodecanoyl-ACP hydro-lyase
   10-methyl-3-hydroxy-dodecanoyl-ACP -> 10-methyl-trans-dodec-2-enoyl-ACP + H2O  (cytosol)
   Genes: unknown gene

57. 10-methyl-trans-dodec-2-enoyl-ACPNAD+ oxidoreductase (A-specific)
   10-methyl-trans-dodec-2-enoyl-ACP + H+ + NADH -> 10-methyl-dodecanoyl-ACP + NAD+  (cytosol)
   Genes: g.613.peg.1207

58. 10-methyl-dodecanoyl-ACPmalonyl-[acyl-carrier-protein] C-acyltransferase (decarboxylating)
   10-methyl-dodecanoyl-ACP + H+ + Malonyl-[acyl-carrier protein] -> 12-methyl-3-oxo-tetra-decanoyl-ACP + acyl carrier protein + CO2  (cytosol)
   Genes: g.613.peg.2090 and g.613.peg.2215

59. 12-methyl-3-oxo-tetra-decanoyl-ACPNADP+ oxidoreductase
   12-methyl-3-oxo-tetra-decanoyl-ACP + H+ + NADPH <-> 12-methyl-3-hydroxy-tetra-decanoyl-ACP + NADP+  (cytosol)
   Genes: g.613.peg.2237

60. 12-methyl-3-hydroxy-tetra-decanoyl-ACP hydro-lyase
   12-methyl-3-hydroxy-tetra-decanoyl-ACP -> 12-methyl-trans-tetra-dec-2-enoyl-ACP + H2O  (cytosol)
   Genes: unknown gene

61. 12-methyl-trans-tetra-dec-2-enoyl-ACPNAD+ oxidoreductase (A-specific)
   12-methyl-trans-tetra-dec-2-enoyl-ACP + H+ + NADH -> 12-methyl-tetra-decanoyl-ACP + NAD+  (cytosol)
   Genes: g.613.peg.1207

62. 12-methyl-tetra-decanoyl-ACPmalonyl-[acyl-carrier-protein] C-acyltransferase (decarboxylating)
   12-methyl-tetra-decanoyl-ACP + H+ + Malonyl-[acyl-carrier protein] -> 14-methyl-3-oxo-hexa-decanoyl-ACP + acyl carrier protein + CO2  (cytosol)
   Genes: g.613.peg.2090 and g.613.peg.2215

63. 14-methyl-3-oxo-hexa-decanoyl-ACPNADP+ oxidoreductase
   14-methyl-3-oxo-hexa-decanoyl-ACP + H+ + NADPH <-> 14-methyl-3-hydroxy-hexa-decanoyl-ACP + NADP+  (cytosol)
   Genes: g.613.peg.2237

64. 14-methyl-3-hydroxy-hexa-decanoyl-ACP hydro-lyase
   14-methyl-3-hydroxy-hexa-decanoyl-ACP -> 14-methyl-trans-hexa-dec-2-enoyl-ACP + H2O  (cytosol)
   Genes: unknown gene

65. 14-methyl-trans-hexa-dec-2-enoyl-ACPNAD+ oxidoreductase (A-specific)
   14-methyl-trans-hexa-dec-2-enoyl-ACP + H+ + NADH -> 14-methyl-hexa-decanoyl-ACP + NAD+  (cytosol)
   Genes: g.613.peg.1207

66. 10-methyl-trans-undec-2-enoyl-ACPNAD+ oxidoreductase (A-specific)
   10-methyl-trans-undec-2-enoyl-ACP + H+ + NADH -> 10-methyl-undecanoyl-ACP + NAD+  (cytosol)
   Genes: g.613.peg.1207

67. 10-methyl-undecanoyl-ACPmalonyl-[acyl-carrier-protein] C-acyltransferase (decarboxylating)
   10-methyl-undecanoyl-ACP + H+ + Malonyl-[acyl-carrier protein] -> 12-methyl-3-oxo-tridecanoyl-ACP + acyl carrier protein + CO2  (cytosol)
   Genes: g.613.peg.2090 and g.613.peg.2215

68. 12-methyl-3-oxo-tridecanoyl-ACPNADP+ oxidoreductase
   12-methyl-3-oxo-tridecanoyl-ACP + H+ + NADPH <-> 12-methyl-3-hydroxy-tridecanoyl-ACP + NADP+  (cytosol)
   Genes: g.613.peg.2237

69. enoyl-[acyl-carrier-protein] reductase (NADH) (n-C12:1), EC 1.3.1.9
   H+ + NADH + trans-3-cis-5-dodecenoyl-[acyl-carrier protein] -> cis-dodec-5-enoyl-[acyl-carrier protein] (n-C12:1) + NAD+  (cytosol)

70. 3-oxoacyl-[acyl-carrier-protein] synthase (n-C14:1), EC 2.3.1.41
   cis-dodec-5-enoyl-[acyl-carrier protein] (n-C12:1) + H+ + Malonyl-[acyl-carrier protein] -> 3-oxo-cis-myristol-7-eoyl-[acyl-carrier protein] + acyl carrier protein + CO2  (cytosol)

71. 12-methyl-trans-tridec-2-enoyl-ACPNAD+ oxidoreductase (A-specific)
   12-methyl-trans-tridec-2-enoyl-ACP + H+ + NADH -> 12-methyl-tridecanoyl-ACP + NAD+  (cytosol)
   Genes: g.613.peg.1207

72. 12-methyl-tridecanoyl-ACPmalonyl-[acyl-carrier-protein] C-acyltransferase (decarboxylating)
   12-methyl-tridecanoyl-ACP + H+ + Malonyl-[acyl-carrier protein] -> 14-methyl-3-oxo-pentadecanoyl-ACP + acyl carrier protein + CO2  (cytosol)
   Genes: g.613.peg.2090 and g.613.peg.2215

73. 14-methyl-3-oxo-pentadecanoyl-ACPNADP+ oxidoreductase
   14-methyl-3-oxo-pentadecanoyl-ACP + H+ + NADPH <-> 14-methyl-3-hydroxy-pentadecanoyl-ACP + NADP+  (cytosol)
   Genes: g.613.peg.2237

74. enoyl-[acyl-carrier-protein] reductase (NADH) (n-C14:1), EC 1.3.1.9
   H+ + NADH + trans-3-cis-7-myristoleoyl-[acyl-carrier protein] -> NAD+ + cis-tetradec-7-enoyl-[acyl-carrier protein] (n-C14:1)  (cytosol)

75. 3-oxoacyl-[acyl-carrier-protein] synthase (n-C16:1), EC 2.3.1.41
   H+ + Malonyl-[acyl-carrier protein] + cis-tetradec-7-enoyl-[acyl-carrier protein] (n-C14:1) -> 3-oxo-cis-palm-9-eoyl-[acyl-carrier protein] + acyl carrier protein + CO2  (cytosol)

76. 14-methyl-trans-pentadec-2-enoyl-ACPNAD+ oxidoreductase (A-specific)
   14-methyl-trans-pentadec-2-enoyl-ACP + H+ + NADH -> 14-methyl-pentadecanoyl-ACP + NAD+  (cytosol)
   Genes: g.613.peg.1207

77. enoyl-[acyl-carrier-protein] reductase (NADH) (n-C16:1), EC 1.3.1.9
   H+ + NADH + trans-3-cis-9-palmitoleoyl-[acyl-carrier protein] -> cis-hexadec-9-enoyl-[acyl-carrier protein] (n-C16:1) + NAD+  (cytosol)

78. 3-oxoacyl-[acyl-carrier-protein] synthase (n-C18:1), EC 2.3.1.179
   H+ + cis-hexadec-9-enoyl-[acyl-carrier protein] (n-C16:1) + Malonyl-[acyl-carrier protein] -> 3-oxo-cis-vacc-11-enoyl-[acyl-carrier protein] + acyl carrier protein + CO2  (cytosol)

79. enoyl-[acyl-carrier-protein] reductase (NADH) (n-C18:1), EC 1.3.1.9
   H+ + NADH + trans-3-cis-11-vacceoyl-[acyl-carrier protein] -> NAD+ + cis-octadec-11-enoyl-[acyl-carrier protein] (n-C18:1)  (cytosol)

80. 4-methyl-trans-pent-2-enoyl-ACPNAD+ oxidoreductase (A-specific)
   4-methyl-trans-pent-2-enoyl-ACP + H+ + NADH -> 4-methyl-pentanoyl-ACP + NAD+  (cytosol)
   Genes: g.613.peg.1207

81. 4-methyl-pentanoyl-ACPmalonyl-[acyl-carrier-protein] C-acyltransferase (decarboxylating)
   4-methyl-pentanoyl-ACP + H+ + Malonyl-[acyl-carrier protein] -> 6-methyl-3-oxo-heptanoyl-ACP + acyl carrier protein + CO2  (cytosol)
   Genes: g.613.peg.2090 and g.613.peg.2215

82. 6-methyl-3-oxo-heptanoyl-ACPNADP+ oxidoreductase
   6-methyl-3-oxo-heptanoyl-ACP + H+ + NADPH <-> 6-methyl-3-hydroxy-heptanoyl-ACP + NADP+  (cytosol)
   Genes: g.613.peg.2237

83. 6-methyl-trans-hept-2-enoyl-ACPNAD+ oxidoreductase (A-specific)
   6-methyl-trans-hept-2-enoyl-ACP + H+ + NADH -> 6-methyl-heptanoyl-ACP + NAD+  (cytosol)
   Genes: g.613.peg.1207

84. 6-methyl-heptanoyl-ACPmalonyl-[acyl-carrier-protein] C-acyltransferase (decarboxylating)
   6-methyl-heptanoyl-ACP + H+ + Malonyl-[acyl-carrier protein] -> 8-methyl-3-oxo-nonanoyl-ACP + acyl carrier protein + CO2  (cytosol)
   Genes: g.613.peg.2090 and g.613.peg.2215

85. 8-methyl-3-oxo-nonanoyl-ACPNADP+ oxidoreductase
   8-methyl-3-oxo-nonanoyl-ACP + H+ + NADPH <-> 8-methyl-3-hydroxy-nonanoyl-ACP + NADP+  (cytosol)
   Genes: g.613.peg.2237

86. 8-methyl-trans-non-2-enoyl-ACPNAD+ oxidoreductase (A-specific)
   8-methyl-trans-non-2-enoyl-ACP + H+ + NADH -> 8-methyl-nonanoyl-ACP + NAD+  (cytosol)
   Genes: g.613.peg.1207

87. 8-methyl-nonanoyl-ACPmalonyl-[acyl-carrier-protein] C-acyltransferase (decarboxylating)
   8-methyl-nonanoyl-ACP + H+ + Malonyl-[acyl-carrier protein] -> 10-methyl-3-oxo-undecanoyl-ACP + acyl carrier protein + CO2  (cytosol)
   Genes: g.613.peg.2090 and g.613.peg.2215

88. 10-methyl-3-oxo-undecanoyl-ACPNADP+ oxidoreductase
   10-methyl-3-oxo-undecanoyl-ACP + H+ + NADPH <-> 10-methyl-3-hydroxy-undecanoyl-ACP + NADP+  (cytosol)
   Genes: g.613.peg.2237

89. fatty-acid--CoA ligase (tetradecanoate)
   ATP + CoA + tetradecanoate (n-C14:0) <-> AMP + Diphosphate + Tetradecanoyl-CoA (n-C14:0CoA)  (cytosol)
   Genes: g.613.peg.1064 or g.613.peg.2251

90. fatty-acid--CoA ligase (hexadecanoate), EC 6.2.1.3
   ATP + CoA + Hexadecanoate (n-C16:0) <-> AMP + Palmitoyl-CoA (n-C16:0CoA) + Diphosphate  (cytosol)
   Genes: g.613.peg.2251 or g.613.peg.1064

91. Fatty-Acid- Coenzyme A Ligase (Hexadecenoate)
   ATP + CoA + Hexadecenoate (n-C16:1) <-> AMP + Hexadecenoyl-CoA (n-C16:1CoA) + Diphosphate  (cytosol)
   Genes: g.613.peg.2251 or g.613.peg.1064

92. fatty-acid--CoA ligase (octadecanoate), EC 6.2.1.3
   ATP + CoA + octadecanoate (n-C18:0) <-> AMP + Diphosphate + Stearoyl-CoA (n-C18:0CoA)  (cytosol)
   Genes: g.613.peg.2251 or g.613.peg.1064

93. fatty-acid--CoA ligase (octadecenoate)
   ATP + CoA + octadecenoate (n-C18:1) <-> AMP + Octadecenoyl-CoA (n-C18:1CoA) + Diphosphate  (cytosol)
   Genes: g.613.peg.2251 or g.613.peg.1064

94. fatty-acid--CoA ligase (ANTEISO15)
   ATP + CoA + Fatty acid (Anteiso-C15:0) <-> fa4coa,Anteiso-C15:0 CoA Anteisopentadecanoyl-CoA + AMP + Diphosphate  (cytosol)
   Genes: g.613.peg.2251 or g.613.peg.1064

95. fatty-acid--CoA ligase (ANTEISO17)
   ATP + CoA + Fatty acid (Anteiso-C17:0) <-> fa12coa,Anteiso-C17:0 CoA Anteisoheptadecanoyl-CoA + AMP + Diphosphate  (cytosol)
   Genes: g.613.peg.1064 or g.613.peg.2251

96. fatty-acid--CoA ligase (ISO14)
   ATP + CoA + Fatty acid (Iso-C14:0) <-> AMP + fa1coa,Iso-C14:0 CoA Isotetradecanoyl-CoA + Diphosphate  (cytosol)
   Genes: g.613.peg.1064 or g.613.peg.2251

97. fatty-acid--CoA ligase (ISO15)
   ATP + CoA + Fatty acid (Iso-C15:0) <-> AMP + fa3coa,Iso-C15:0 CoA Isopentadecanoyl-CoA + Diphosphate  (cytosol)
   Genes: g.613.peg.2251 or g.613.peg.1064

98. fatty-acid--CoA ligase (ISO16)
   ATP + CoA + Fatty acid (iso-C16:0) <-> AMP + fa6coa,Iso-C16:0 CoA Isohexadecanoyl-CoA + Diphosphate  (cytosol)
   Genes: g.613.peg.1064 or g.613.peg.2251

99. fatty-acid--CoA ligase (ISO17)
   ATP + CoA + Fatty acid (Iso-C17:0) <-> AMP + fa11coa, Iso-C17:0 CoA Isoheptadecanoyl-CoA + Diphosphate  (cytosol)
   Genes: g.613.peg.1064 or g.613.peg.2251

100. beta-ketoacyl-ACP synthase, EC 2.3.1.-, 2.3.1.179, 2.3.1.180
   Acetyl-ACP + H+ + Malonyl-[acyl-carrier protein] -> acyl carrier protein + Acetoacetyl-ACP + CO2  (cytosol)
   Genes: g.613.peg.2215 and g.613.peg.2090

101. 3-oxoacyl-[acyl-carrier-protein] reductase (n-C4:0), EC 1.1.1.100
   Acetoacetyl-ACP + H+ + NADPH <-> (3R)-3-Hydroxyacyl-[acyl-carrier protein] + NADP+  (cytosol)
   Genes: g.613.peg.2237

102. 3-hydroxyacyl-[acyl-carrier-protein] dehydratase (n-C4:0), EC 4.2.1.58
   (3R)-3-Hydroxyacyl-[acyl-carrier protein] -> But-2-enoyl-[acyl-carrier protein] + H2O  (cytosol)

103. enoyl-[acyl-carrier-protein] reductase (NADH) (n-C4:0), EC 2.3.1.-
   But-2-enoyl-[acyl-carrier protein] + H+ + NADH -> Butyryl-ACP (n-C4:0ACP) + NAD+  (cytosol)
   Genes: g.613.peg.1207

104. 3-oxoacyl-[acyl-carrier-protein] synthase (n-C6:0), EC 2.3.1.86
   Butyryl-ACP (n-C4:0ACP) + H+ + Malonyl-[acyl-carrier protein] -> 3-Oxohexanoyl-[acyl-carrier protein] + acyl carrier protein + CO2  (cytosol)
   Genes: g.613.peg.2215 and g.613.peg.2090

105. 3-oxoacyl-[acyl-carrier-protein] reductase (n-C6:0), EC 1.1.1.100, 2.3.1.-, 2.3.1.85
   3-Oxohexanoyl-[acyl-carrier protein] + H+ + NADPH <-> (R)-3-Hydroxyhexanoyl-[acyl-carrier protein] + NADP+  (cytosol)
   Genes: g.613.peg.2237

106. 3-hydroxyacyl-[acyl-carrier-protein] dehydratase (n-C6:0), EC 2.3.1.-, 2.3.1.85, 2.3.1.86
   (R)-3-Hydroxyhexanoyl-[acyl-carrier protein] -> H2O + trans-Hex-2-enoyl-[acyl-carrier protein]  (cytosol)

107. enoyl-[acyl-carrier-protein] reductase (NADH) (n-C6:0), EC 2.3.1.-
   H+ + NADH + trans-Hex-2-enoyl-[acyl-carrier protein] -> Hexanoyl-ACP (n-C6:0ACP) + NAD+  (cytosol)
   Genes: g.613.peg.1207

108. 3-oxoacyl-[acyl-carrier-protein] synthase (n-C8:0), EC 2.3.1.86
   H+ + Hexanoyl-ACP (n-C6:0ACP) + Malonyl-[acyl-carrier protein] -> 3-Oxooctanoyl-[acyl-carrier protein] + acyl carrier protein + CO2  (cytosol)
   Genes: g.613.peg.2215 and g.613.peg.2090

109. 3-oxoacyl-[acyl-carrier-protein] reductase (n-C8:0), EC 1.1.1.100, 2.3.1.-, 2.3.1.85
   3-Oxooctanoyl-[acyl-carrier protein] + H+ + NADPH <-> (R)-3-Hydroxyoctanoyl-[acyl-carrier protein] + NADP+  (cytosol)
   Genes: g.613.peg.2237

110. 3-hydroxyacyl-[acyl-carrier-protein] dehydratase (n-C8:0), EC 2.3.1.-, 2.3.1.85, 2.3.1.86
   (R)-3-Hydroxyoctanoyl-[acyl-carrier protein] -> H2O + trans-Oct-2-enoyl-[acyl-carrier protein]  (cytosol)

111. enoyl-[acyl-carrier-protein] reductase (NADH) (n-C8:0), EC 2.3.1.-
   H+ + NADH + trans-Oct-2-enoyl-[acyl-carrier protein] -> NAD+ + Octanoyl-ACP (n-C8:0ACP)  (cytosol)
   Genes: g.613.peg.1207

112. 3-oxoacyl-[acyl-carrier-protein] synthase (n-C10:0), EC 2.3.1.86
   H+ + Malonyl-[acyl-carrier protein] + Octanoyl-ACP (n-C8:0ACP) -> 3-Oxodecanoyl-[acyl-carrier protein] + acyl carrier protein + CO2  (cytosol)
   Genes: g.613.peg.2090 and g.613.peg.2215

113. 3-oxoacyl-[acyl-carrier-protein] reductase (n-C10:0), EC 1.1.1.100, 2.3.1.-, 2.3.1.85
   3-Oxodecanoyl-[acyl-carrier protein] + H+ + NADPH <-> (R)-3-Hydroxydecanoyl-[acyl-carrier protein] + NADP+  (cytosol)
   Genes: g.613.peg.2237

114. 3-hydroxyacyl-[acyl-carrier-protein] dehydratase (n-C10:0), EC 2.3.1.-, 2.3.1.85, 2.3.1.86
   (R)-3-Hydroxydecanoyl-[acyl-carrier protein] -> H2O + trans-Dec-2-enoyl-[acyl-carrier protein]  (cytosol)

115. enoyl-[acyl-carrier-protein] reductase (NADH) (n-C10:0), EC 2.3.1.-
   H+ + NADH + trans-Dec-2-enoyl-[acyl-carrier protein] -> Decanoyl-ACP (n-C10:0ACP) + NAD+  (cytosol)
   Genes: g.613.peg.1207

116. 3-oxoacyl-[acyl-carrier-protein] synthase (n-C12:0), EC 2.3.1.86
   Decanoyl-ACP (n-C10:0ACP) + H+ + Malonyl-[acyl-carrier protein] -> 3-Oxododecanoyl-[acyl-carrier protein] + acyl carrier protein + CO2  (cytosol)
   Genes: g.613.peg.2215 and g.613.peg.2090

117. 3-oxoacyl-[acyl-carrier-protein] reductase (n-C12:0), EC 1.1.1.100, 2.3.1.-, 2.3.1.85
   3-Oxododecanoyl-[acyl-carrier protein] + H+ + NADPH <-> (R)-3-Hydroxydodecanoyl-[acyl-carrier protein] + NADP+  (cytosol)
   Genes: g.613.peg.2237

118. 3-hydroxyacyl-[acyl-carrier-protein] dehydratase (n-C12:0), EC 2.3.1.-, 2.3.1.85, 2.3.1.86
   (R)-3-Hydroxydodecanoyl-[acyl-carrier protein] -> H2O + trans-Dodec-2-enoyl-[acyl-carrier protein]  (cytosol)

119. enoyl-[acyl-carrier-protein] reductase (NADH) (n-C12:0), EC 2.3.1.-
   H+ + NADH + trans-Dodec-2-enoyl-[acyl-carrier protein] -> Dodecanoyl-ACP (n-C12:0ACP) + NAD+  (cytosol)
   Genes: g.613.peg.1207

Subsystem: Fatty acid synthesis